# Sulfur metabolism - Rhodoferax sp. AJA081-3
KEGG pathway rhoa00920
Organism: Rhodoferax sp. AJA081-3 (Prokaryotes > Bacteria > Betaproteobacteria > Rhodoferax)
Genes are placed on KEGG's reference pathway by orthology. The organism may not use every step.
Class: Metabolism > Energy metabolism

Sulfur is an essential element for life and the metabolism of organic sulfur compounds plays an important role in the global sulfur cycle. Sulfur occurs in various oxidation states ranging from +6 in sulfate to -2 in sulfide (H2S). Sulfate reduction can occur in both an energy consuming assimilatory pathway and an energy producing dissimilatory pathway. The assimilatory pathway, which is found in a wide range of organisms, produces reduced sulfur compounds for the biosynthesis of S-containing amino acids and does not lead to direct excretion of sulfide. In the dissimilatory pathway, which is restricted to obligatory anaerobic bacterial and archaeal lineages, sulfate (or sulfur) is the terminal electron acceptor of the respiratory chain producing large quantities of inorganic sulfide. Both pathways start from the activation of sulfate by reaction with ATP to form adenylyl sulfate (APS). In the assimilatory pathway APS is converted to 3'-phosphoadenylyl sulfate (PAPS) and then reduced to sulfite, and sulfite is further reduced to sulfide by the assimilatory sulfite reductase. In the dissimilatory pathway APS is directly reduced to sulfite, and sulfite is further reduced to sulfide by the dissimilatory sulfite reductase. The capacity for oxidation of sulfur is quite widespread among bacteria and archaea, comprising phototrophs and chemolithoautotrophs. The SOX (sulfur-oxidation) system is a well-known sulfur oxidation pathway and is found in both photosynthetic and non-photosynthetic sulfur-oxidizing bacteria. Green sulfur bacteria and purple sulfur bacteria carry out anoxygenic photosynthesis with reduced sulfur compounds such as sulfide and elemental sulfur, as well as thiosulfate (in some species with the SOX system), as the electron donor for photoautotrophic growth. In some chemolithoautotrophic sulfur oxidizers (such as Thiobacillus denitrificans), it has been suggested that dissimilatory sulfur reduction enzymes operate in the reverse direction, forming a sulfur oxidation pathway from sulfite to APS and then to sulfate.

Cysteine biosynthesis, serine => cysteine (module M00021, complete in this genome):
1) L-Serine => O-Acetyl-L-serine. L-Serine + Acetyl-CoA <=> O-Acetyl-L-serine + CoA (R00586, EC 2.3.1.30). Catalysed by serine O-acetyltransferase: HZ993_16245, cysE (HZ993_23940).
2) O-Acetyl-L-serine + Hydrogen sulfide => L-Cysteine. O-Acetyl-L-serine + Hydrogen sulfide <=> L-Cysteine + Acetate (R00897, EC 2.5.1.47). Catalysed by cysteine synthase: cysK (HZ993_18875).

Dimethylsulfoniopropionate (DMSP) degradation, demethylation pathway, DMSP => methanethiol (module M00990, partly present):
1) S,S-Dimethyl-beta-propiothetin => 3-(Methylthio)propanoate. Reaction R10333. No gene is listed for this step.
2) 3-(Methylthio)propanoate => 3-(Methylthio)propanoyl-CoA. ATP + 3-(Methylthio)propanoate + CoA <=> AMP + Diphosphate + 3-(Methylthio)propanoyl-CoA (R10820, EC 6.2.1.44). Catalysed by 3-(methylthio)propionyl---CoA ligase: HZ993_01800.
3) 3-(Methylthio)propanoyl-CoA => 3-(Methylthio)acryloyl-CoA. 3-(Methylthio)propanoyl-CoA + Acceptor <=> 3-(Methylthio)acryloyl-CoA + Reduced acceptor (R11130, EC 1.3.99.41). Catalysed by 3-(methylsulfanyl)propanoyl-CoA dehydrogenase: HZ993_03490, HZ993_06605, HZ993_18190.
4) 3-(Methylthio)acryloyl-CoA => Methanethiol + Acetaldehyde. 3-(Methylthio)acryloyl-CoA + 2 H2O <=> Acetaldehyde + Methanethiol + CoA + CO2 (R10936, EC 4.2.1.155). Catalysed by (methylthio)acryloyl-CoA hydratase: HZ993_17690.

Further reactions:
- Sulfate <=> Adenylyl sulfate. ATP + Sulfate <=> Diphosphate + Adenylyl sulfate (R00529, EC 2.7.7.4). Catalysed by sulfate adenylyltransferase subunit 1: HZ993_02650; sulfate adenylyltransferase subunit 2: cysD (HZ993_02645).
- 3'-Phosphoadenylyl sulfate => Sulfite. Thioredoxin + 3'-Phosphoadenylyl sulfate <=> Thioredoxin disulfide + Sulfite + Adenosine 3',5'-bisphosphate (R02021, EC 1.8.4.8). Catalysed by phosphoadenosine phosphosulfate reductase: HZ993_02640.
- Sulfite <=> Hydrogen sulfide. Hydrogen sulfide + 3 NADP+ + 3 H2O <=> Sulfite + 3 NADPH + 3 H+ (R00858, EC 1.8.1.2). Catalysed by sulfite reductase (NADPH) hemoprotein beta-component: HZ993_02630.
- Thiosulfate => Tetrathionate. 2 Thiosulfate + 2 Ferricytochrome c <=> Tetrathionate + 2 Ferrocytochrome c (R00029, EC 1.8.2.2). Catalysed by thiosulfate dehydrogenase: HZ993_23485.
- Thiosulfate => Sulfate. Thiosulfate + 5 H2O + 8 Ferricytochrome c <=> 2 Sulfate + 8 Ferrocytochrome c + 10 H+ (R10151). Catalysed by sulfane dehydrogenase subunit SoxC: soxC (HZ993_04555); S-disulfanyl-L-cysteine oxidoreductase SoxD: HZ993_04550.
- O-Succinyl-L-homoserine + Hydrogen sulfide => Succinate + L-Homocysteine. O-Succinyl-L-homoserine + Hydrogen sulfide <=> L-Homocysteine + Succinate (R01288, EC 2.5.1.-). Catalysed by O-succinylhomoserine sulfhydrylase: HZ993_22705.
- Thiosulfate => Sulfite. Thiosulfate + Cyanide ion <=> Sulfite + Thiocyanate (R01931, EC 2.8.1.1). Catalysed by thiosulfate/3-mercaptopyruvate sulfurtransferase: HZ993_07810.
- L-Homoserine => O-Succinyl-L-homoserine. Succinyl-CoA + L-Homoserine <=> CoA + O-Succinyl-L-homoserine (R01777, EC 2.3.1.46). Catalysed by homoserine O-acetyltransferase/O-succinyltransferase: HZ993_15110.
- Alkanesulfonate => Sulfite. Alkanesulfonate + Reduced FMN + Oxygen <=> Aldehyde + FMN + Sulfite + H2O (R07210, EC 1.14.14.5). Catalysed by FMN reductase: ssuE (HZ993_13815).
- Methanesulfonic acid => Sulfite. Methanesulfonic acid + Reduced FMN + Oxygen <=> FMN + Sulfite + H2O + Formaldehyde (R10206, EC 1.14.14.34, 1.14.14.5). Catalysed by FMN reductase: ssuE.

Other genes on the map:
- HZ993_13695: sulfate ABC transporter substrate-binding protein [K02048]
- HZ993_13820: sulfate ABC transporter substrate-binding protein [K23163]
- HZ993_20400: sulfate ABC transporter substrate-binding protein [K23163]
- cysT (HZ993_13690): sulfate ABC transporter permease subunit CysT [K02046]
- cysW (HZ993_13685): sulfate ABC transporter permease subunit CysW [K02047]
- HZ993_13680: sulfate ABC transporter ATP-binding protein [K02045; EC 7.3.2.3]
- HZ993_23975: ABC transporter substrate-binding protein [K15553]
- HZ993_23985: ABC transporter permease [K15554]
- HZ993_23980: ABC transporter ATP-binding protein [K15555; EC 7.6.2.14]

Compounds on the reference map, across all species:
Acetate; Succinate; 3'-Phosphoadenylyl sulfate; Adenosine 3',5'-bisphosphate; Sulfate; L-Serine; L-Methionine; Acetaldehyde; Sulfur; Sulfite; L-Cysteine; L-Homocysteine; Propanoate; Adenylyl sulfate; Taurine; L-Homoserine; Hydrogen sulfide; Thiosulfate; Methanethiol; Acrylic acid; Dimethyl sulfide; Propenoyl-CoA; O-Acetyl-L-serine; 3-Hydroxypropanoate; O-Succinyl-L-homoserine; 4-Methylthio-2-oxobutanoic acid; Trithionate; Tetrathionate; S-Methyl-L-methionine; 2-(Methylthio)ethanesulfonate; S,S-Dimethyl-beta-propiothetin; 3-(Methylthio)propanoate; Dimethyl sulfone; Dimethyl sulfoxide; Methanesulfonic acid; Alkanesulfonate; S-Sulfanylglutathione; Polysulfide; 3-(Methylthio)propanoyl-CoA; 3-(Methylthio)acryloyl-CoA; (2R)-2-Hydroxy-4-(methylsulfanyl)butanoate; (2R)-4-(Dimethylsulfaniumyl)-2-hydroxybutanoate; Protein-trisulfide; 3-Aminopropyl(dimethyl)sulfanium; 3-Dimethylsulfoniopropionaldehyde

Modules complete in this genome:
- Cysteine biosynthesis, serine => cysteine (M00021)

Related pathways:
- Glycine, serine and threonine metabolism; Cysteine and methionine metabolism; Propanoate metabolism; Methane metabolism; Other carbon fixation pathways
